Glycine, serine, alanine, and threonine metabolism in Enterobacter nov ERR2221289
Subsystem of AGORA2 Enterobacter nov ERR2221289, a genome-scale metabolic model of Enterobacter nov ERR2221289, version 2.01. It holds 23 reactions and 32 genes.

1. Aminoacetone:Oxygen Oxidoreductase (Deaminating) (Flavin-Containing), EC 1.4.3.21, 1.4.3.4, 1.4.3.6
   ammonioacetone + Water + O2 => Hydrogen peroxide + methylglyoxal + Ammonium  (cytosol)
   Genes: ERR2221289.contigs.RAST.CDS.6197

2. aspartate kinase, irreversible
   L-aspartate + ATP => 4-Phospho-L-aspartate + ADP  (cytosol)
   Genes: ERR2221289.contigs.RAST.CDS.1968 or ERR2221289.contigs.RAST.CDS.4834 or ERR2221289.contigs.RAST.CDS.2703

3. aspartate-semialdehyde dehydrogenase, EC 1.2.1.11
   L-Aspartate 4-semialdehyde + Nicotinamide adenine dinucleotide phosphate + hydrogenphosphate <=> 4-Phospho-L-aspartate + proton + Nicotinamide adenine dinucleotide phosphate - reduced  (cytosol)
   Genes: ERR2221289.contigs.RAST.CDS.2547 or ERR2221289.contigs.RAST.CDS.6231

4. choline dehydrogenase, EC 1.1.1.-, 1.1.1.1
   Choline + Nicotinamide adenine dinucleotide => betaine aldehyde + proton + Nicotinamide adenine dinucleotide - reduced  (cytosol)
   Genes: ERR2221289.contigs.RAST.CDS.4200 or ERR2221289.contigs.RAST.CDS.1648

5. betaine-aldehyde dehydrogenase, EC 1.2.1.8
   betaine aldehyde + Water + Nicotinamide adenine dinucleotide => glycine betaine + 2 proton + Nicotinamide adenine dinucleotide - reduced  (cytosol)
   Genes: ERR2221289.contigs.RAST.CDS.1647

6. betaine-aldehyde dehydrogenase, EC 1.2.1.8
   betaine aldehyde + Water + Nicotinamide adenine dinucleotide phosphate => glycine betaine + 2 proton + Nicotinamide adenine dinucleotide phosphate - reduced  (cytosol)
   Genes: ERR2221289.contigs.RAST.CDS.1647

7. homoserine dehydrogenase (NADH), EC 1.1.1.3
   L-homoserine + Nicotinamide adenine dinucleotide <=> L-Aspartate 4-semialdehyde + proton + Nicotinamide adenine dinucleotide - reduced  (cytosol)
   Genes: ERR2221289.contigs.RAST.CDS.1968 or ERR2221289.contigs.RAST.CDS.2703

8. homoserine dehydrogenase (NADPH), EC 1.1.1.3
   L-homoserine + Nicotinamide adenine dinucleotide phosphate <=> L-Aspartate 4-semialdehyde + proton + Nicotinamide adenine dinucleotide phosphate - reduced  (cytosol)
   Genes: ERR2221289.contigs.RAST.CDS.2703 or ERR2221289.contigs.RAST.CDS.1968

9. homoserine kinase, EC 2.7.1.39
   ATP + L-homoserine => ADP + proton + O-phosphonato-L-homoserine(2-)  (cytosol)
   Genes: ERR2221289.contigs.RAST.CDS.1967

10. Threonine Synthase, EC 4.2.3.1
   Water + O-phosphonato-L-homoserine(2-) => hydrogenphosphate + L-threonine  (cytosol)
   Genes: ERR2221289.contigs.RAST.CDS.1966

11. Threonine aldolase
   L-threonine => Acetaldehyde + Glycine  (cytosol)
   Genes: ERR2221289.contigs.RAST.CDS.726

12. glycine-cleavage complex, EC 1.4.4.2
   Glycine + proton + Lipoylprotein => S-Aminomethyldihydrolipoylprotein + Carbon dioxide  (cytosol)
   Genes: ERR2221289.contigs.RAST.CDS.497

13. glycine cleavage complex, EC 2.1.2.10
   S-Aminomethyldihydrolipoylprotein + 5,6,7,8-Tetrahydrofolate => Dihydrolipolprotein + 5,10-Methylenetetrahydrofolate + Ammonium  (cytosol)
   Genes: ERR2221289.contigs.RAST.CDS.498 and ERR2221289.contigs.RAST.CDS.499

14. glycine-cleavage complex, EC 1.8.1.4
   Dihydrolipolprotein + Nicotinamide adenine dinucleotide => proton + Lipoylprotein + Nicotinamide adenine dinucleotide - reduced  (cytosol)
   Genes: ERR2221289.contigs.RAST.CDS.3868 or (ERR2221289.contigs.RAST.CDS.498 and ERR2221289.contigs.RAST.CDS.497) or (unknown gene and ERR2221289.contigs.RAST.CDS.498 and unknown gene)

15. glycine C-acetyltransferase irreversible
   Acetyl-CoA + Glycine => L-2-amino-3-oxobutanoic acid + Coenzyme A  (cytosol)
   Genes: ERR2221289.contigs.RAST.CDS.1709

16. L-threonine dehydrogenase, EC 1.1.1.103
   Nicotinamide adenine dinucleotide + L-threonine => L-2-amino-3-oxobutanoic acid + proton + Nicotinamide adenine dinucleotide - reduced  (cytosol)
   Genes: ERR2221289.contigs.RAST.CDS.1708

17. L-Threonine Deaminase, EC 4.3.1.19
   L-threonine => 2-Oxobutanoate + Ammonium  (cytosol)
   Genes: ERR2221289.contigs.RAST.CDS.1212

18. 3-Phospho-D-glycerateNAD+ 2-oxidoreductase, EC 1.1.1.95
   3-Phospho-D-glycerate + Nicotinamide adenine dinucleotide <=> 3-phosphonatooxypyruvate(3-) + proton + Nicotinamide adenine dinucleotide - reduced  (cytosol)
   Genes: ERR2221289.contigs.RAST.CDS.5996 or ERR2221289.contigs.RAST.CDS.2769 or ERR2221289.contigs.RAST.CDS.2635 or ERR2221289.contigs.RAST.CDS.1557 or ERR2221289.contigs.RAST.CDS.506 or ERR2221289.contigs.RAST.CDS.2768

19. Phosphoserine Transaminase, EC 2.6.1.52
   3-phosphonatooxypyruvate(3-) + L-glutamate => 2-Oxoglutarate + O-Phospho-L-serine  (cytosol)
   Genes: ERR2221289.contigs.RAST.CDS.768

20. Phosphoserine Phosphatase (L-Serine), EC 3.1.3.3
   Water + O-Phospho-L-serine => hydrogenphosphate + L-serine  (cytosol)
   Genes: ERR2221289.contigs.RAST.CDS.5367 or ERR2221289.contigs.RAST.CDS.1983 or ERR2221289.contigs.RAST.CDS.1078

21. glycine hydroxymethyltransferase
   L-serine + 5,6,7,8-Tetrahydrofolate => Glycine + Water + 5,10-Methylenetetrahydrofolate  (cytosol)
   Genes: ERR2221289.contigs.RAST.CDS.4464

22. serine-pyruvate aminotransferase, EC 2.6.1.51
   Pyruvate + L-serine <=> L-alanine + 3-hydroxypyruvate  (cytosol)
   Genes: ERR2221289.contigs.RAST.CDS.1183 and ERR2221289.contigs.RAST.CDS.1183

23. d_Serine deaminase, EC 4.3.1.18
   D-serine => Ammonium + Pyruvate  (cytosol)
   Genes: ERR2221289.contigs.RAST.CDS.1359

Genes: ERR2221289.contigs.RAST.CDS.6197, ERR2221289.contigs.RAST.CDS.2547, ERR2221289.contigs.RAST.CDS.6231, ERR2221289.contigs.RAST.CDS.1968, ERR2221289.contigs.RAST.CDS.4834, ERR2221289.contigs.RAST.CDS.2703, ERR2221289.contigs.RAST.CDS.1647, ERR2221289.contigs.RAST.CDS.4200, ERR2221289.contigs.RAST.CDS.1648, ERR2221289.contigs.RAST.CDS.497, ERR2221289.contigs.RAST.CDS.498, ERR2221289.contigs.RAST.CDS.499, ERR2221289.contigs.RAST.CDS.3868, ERR2221289.contigs.RAST.CDS.4464, ERR2221289.contigs.RAST.CDS.1709, ERR2221289.contigs.RAST.CDS.1967, ERR2221289.contigs.RAST.CDS.5996, ERR2221289.contigs.RAST.CDS.2769, ERR2221289.contigs.RAST.CDS.2635, ERR2221289.contigs.RAST.CDS.1557, ERR2221289.contigs.RAST.CDS.506, ERR2221289.contigs.RAST.CDS.2768, ERR2221289.contigs.RAST.CDS.768, ERR2221289.contigs.RAST.CDS.5367, ERR2221289.contigs.RAST.CDS.1983, ERR2221289.contigs.RAST.CDS.1078, ERR2221289.contigs.RAST.CDS.1359, ERR2221289.contigs.RAST.CDS.1183, ERR2221289.contigs.RAST.CDS.726, ERR2221289.contigs.RAST.CDS.1708, ERR2221289.contigs.RAST.CDS.1212, ERR2221289.contigs.RAST.CDS.1966